iCTH775 (maranasgroup/iCTH669): Cofactor and Prosthetic Group Biosynthesis
Organism: an organism or community that the file does not name
67 reactions and 78 genes.
The model file names no subsystems; reactions are grouped by the subsystem or pathway that their identifiers have in BiGG, VMH, KEGG or MetaCyc, so a group may be only a fragment of its pathway.

1. Porphobilinogen synthase (PPBNGS), EC 4.2.1.24
   2 5 Aminolevulinate c -> 2 H2O_c + H plus c + Porphobilinogen_c  (cytosol)
   Genes: CLO1313_RS00595_CDS_1

2. Hydroxymethylbilane synthase (HMBS), EC 2.5.1.61
   H2O_c + 4 Porphobilinogen_c -> Hydroxymethylbilane_c + 4 NH3_c  (cytosol)
   Genes: CLO1313_RS00585_CDS_1

3. Guanosine-3',5'-bis(diphosphate) 3'-diphosphatase (PPGPPDP), EC 3.1.7.2
   H2O_c + Guanosine 3 5 bisdiphosphate c -> GDP_c + H plus c + PPi_c  (cytosol)
   Genes: GenBank_pppGpp_synthetase_I,_SpoT/RelA

4. Aspartate 1-decarboxylase (ASP1DC), EC 4.1.1.11, 4.1.1.15
   L Aspartate c + H plus c -> beta Alanine c + CO2_c  (cytosol)
   Genes: CLO1313_RS06685_CDS_1

5. Pantothenate synthase (PANTS), EC 6.3.2.1
   beta Alanine c + ATP_c + Pantoate_c -> AMP_c + 2 H plus c + R-pantothenate + PPi_c  (cytosol)
   Genes: CLO1313_RS06680_CDS_1

6. Dihydrofolate reductase (DHFR), EC 1.5.1.3
   Dihydrofolate_c + H plus c + NADPH_c -> NADP_c + Tetrahydrofolate_c  (cytosol)
   Genes: CLO1313_RS05255_CDS_1 or CLO1313_RS09110_CDS_1

7. Sirohydrochlorin ferrochelatase (SHCHF), EC 4.99.1.4
   2 H plus c + Siroheme_c <-> Fe2 plus c + Sirochlorin_c  (cytosol)
   Genes: CLO1313_RS00580_CDS_1

8. 8-amino-7-oxononanoate synthase (AOXSr), EC 2.3.1.47
   L Alanine c + H plus c + Pimeloyl CoA c <-> 8 Amino 7 oxononanoate c + CO2_c + CoA_c  (cytosol)
   Genes: CLO1313_RS11210_CDS_1

9. Adenosylmethionine-8-amino-7-oxononanoate transaminase (AMAOTr), EC 2.6.1.62
   8 Amino 7 oxononanoate c + S Adenosyl L methionine c <-> S Adenosyl 4 methylthio 2 oxobutanoate c + 7 8 Diaminononanoate c  (cytosol)
   Genes: CLO1313_RS11195_CDS_1

10. Dethiobiotin synthase (DBTS), EC 6.3.3.3
   ATP_c + CO2_c + 7 8 Diaminononanoate c -> ADP_c + Dethiobiotin_c + 3 H plus c + Phosphate_c  (cytosol)
   Genes: CLO1313_RS11215_CDS_1

11. Phosphopantothenoylcysteine decarboxylase (PPCDC), EC 4.1.1.36
   R 4 Phosphopantothenoyl L cysteine c + H plus c -> CO2_c + Phosphopantetheine_c  (cytosol)
   Genes: CLO1313_RS04825_CDS_1

12. Nicotinate-nucleotide diphosphorylase (carboxylating) (NNDPR), EC 2.4.2.19
   H plus c + 5-Phospho-alpha-D-ribose 1-diphosphate + Quinolinate_c -> CO2_c + Nicotinate ribonucleotide c + PPi_c  (cytosol)
   Genes: CLO1313_RS15330_CDS_1

13. Nicotinate-nucleotide dimethylbenzimidazole phosphoribosyltransferase (NNDMBRT), EC 2.4.2.21
   Dimethylbenzimidazole_c + Nicotinate ribonucleotide c -> alpha Ribazole 5 phosphate c + H plus c + Niacin_c  (cytosol)
   Genes: CLO1313_RS04910_CDS_1

14. Alpha-ribazole 5-phosphate phosphatase (RZ5PP), EC 3.1.3.73
   alpha Ribazole 5 phosphate c + H2O_c -> Phosphate_c + alpha Ribazole c  (cytosol)
   Genes: CLO1313_RS07660_CDS_1 or CLO1313_RS06455_CDS_1 or CLO1313_RS03645_CDS_1 or CLO1313_RS00415_CDS_1

15. Adenosylcobalamin 5'-phosphate synthase (ADOCBLS), EC 2.7.8.26
   Adenosylcobinamide GDP c + alpha Ribazole c -> adenosylcobalamine aka vitain b12 aka coenzyme b12 + GMP_c + H plus c  (cytosol)
   Genes: CLO1313_RS03640_CDS_1

16. 5-amino-6-(5-phosphoribosylamino)uracil reductase (APRAUR), EC 1.1.1.193
   5 Amino 6 5 phosphoribosylaminouracil c + H plus c + NADPH_c -> 5 Amino 6 5 phosphoribitylaminouracil c + NADP_c  (cytosol)
   Genes: CLO1313_RS10785_CDS_1

17. pyrimidine phosphatase (PMDPHT), EC 3.1.3.104, 3.1.3.-
   5 Amino 6 5 phosphoribitylaminouracil c + H2O_c -> 4 1 D Ribitylamino 5 aminouracil c + Phosphate_c  (cytosol)

18. Diaminohydroxyphosphoribosylaminopryrimidine deaminase (25drapp) (DHPPDA2), EC 3.5.4.26
   2 5 Diamino 6 5 phosphoribosylamino 4 pyrimidineone c + H2O_c + H plus c -> 5 Amino 6 5 phosphoribosylaminouracil c + NH3_c  (cytosol)
   Genes: CLO1313_RS10785_CDS_1

19. Glutamyl-tRNA reductase (GLUTRR), EC 1.2.1.70
   L Glutamyl tRNA Glu c + H plus c + NADPH_c -> L Glutamate1 semialdehyde c + NADP_c + tRNA Glu c  (cytosol)
   Genes: CLO1313_RS00575_CDS_1

20. Glutamate-1-semialdehyde aminotransferase (G1SAT), EC 5.4.3.8
   5 Aminolevulinate c <-> L Glutamate1 semialdehyde c  (cytosol)
   Genes: CLO1313_RS00600_CDS_1

21. Glutamyl-tRNA synthetase (GLUTRS), EC 6.1.1.17, 6.1.1.24
   ATP_c + L Glutamate c + tRNA Glu c -> AMP_c + L Glutamyl tRNA Glu c + H plus c + PPi_c  (cytosol)
   Genes: CLO1313_RS07965_CDS_1

22. Adenosyl cobinamide phosphate guanyltransferase (ACBIPGT), EC 2.7.7.62, 2.7.1.156
   Adenosyl cobinamide phosphate c + GTP_c <-> Adenosylcobinamide GDP c + H plus c + PPi_c  (cytosol)
   Genes: CLO1313_RS03635_CDS_1

23. 1-deoxy-D-xylulose 5-phosphate synthase (DXPS), EC 2.2.1.7
   Glyceraldehyde3 phosphate c + H plus c + Pyruvate_c -> CO2_c + 1 deoxy D xylulose5 phosphate c  (cytosol)
   Genes: CLO1313_RS07055_CDS_1

24. Cobinamide adenyltransferase (CBIAT), EC 2.5.1.17
   ATP_c + Cobinamide_c + H plus c -> Adenosyl cobinamide c + Triphosphate_c  (cytosol)
   Genes: CLO1313_RS06355_CDS_1

25. Adenosyl cobinamide kinase (ADOCBIK), EC 2.7.1.156
   Adenosyl cobinamide c + ATP_c -> Adenosyl cobinamide phosphate c + ADP_c + H plus c  (cytosol)
   Genes: CLO1313_RS03635_CDS_1

26. 1-hydroxy-2-methyl-2-(E)-butenyl 4-diphosphate reductase (ipdp) (IPDPS), EC 1.17.1.2
   1 Hydroxy 2 methyl 2 butenyl 4 diphosphate c + 2 H plus c + NADH_c -> H2O_c + Isopentenyl diphosphate c + NAD_c  (cytosol)
   Genes: CLO1313_RS15600_CDS_1

27. GTP cyclohydrolase II (25drapp) (GTPCII2), EC 3.5.4.25
   GTP_c + 3 H2O_c -> 2 5 Diamino 6 5 phosphoribosylamino 4 pyrimidineone c + Formate_c + 3 H plus c + PPi_c  (cytosol)
   Genes: CLO1313_RS10775_CDS_1

28. 1-hydroxy-2-methyl-2-(E)-butenyl 4-diphosphate reductase (dmpp) (DMPPS), EC 1.17.1.2
   1 Hydroxy 2 methyl 2 butenyl 4 diphosphate c + H plus c + NADH_c -> DMAPP_c + H2O_c + NAD_c  (cytosol)
   Genes: CLO1313_RS15600_CDS_1

29. Dimethylallyltranstransferase (DMATT), EC 2.5.1.1
   DMAPP_c + Isopentenyl diphosphate c -> Geranyl diphosphate c + H plus c + PPi_c  (cytosol)
   Genes: CLO1313_RS07040_CDS_1

30. Geranyltranstransferase (GRTT), EC 2.5.1.10
   Geranyl diphosphate c + Isopentenyl diphosphate c -> Farnesyldiphosphate_c + PPi_c  (cytosol)
   Genes: geranylgeranyl_diphosphate_synthase_type_II

31. Undecaprenyl diphosphate synthase (UDCPDPS), EC 2.5.1.31
   Farnesyldiphosphate_c + 8 Isopentenyl diphosphate c -> 8 H plus c + 8 PPi_c + Bactoprenyl diphosphate c  (cytosol)
   Genes: CLO1313_RS06175_CDS_1

32. 2-dehydropantoate 2-reductase (DPR), EC 1.1.1.169
   2 Dehydropantoate c + H plus c + NADPH_c -> NADP_c + Pantoate_c  (cytosol)

33. Octaprenyl pyrophosphate synthase (OCTDPS), EC 2.5.1.90
   Farnesyldiphosphate_c + 5 Isopentenyl diphosphate c -> 5 H plus c + Farnesylfarnesylgeraniol_c + 5 PPi_c  (cytosol)
   Genes: CLO1313_RS08450_CDS_1

34. 1,4-dihydroxy-2-naphthoate octaprenyltransferase (DHNAOT4), EC 2.5.1.74
   1 4 Dihydroxy 2 naphthoate c + Farnesylfarnesylgeraniol_c -> 2dmmq7_c + CO2_c + H plus c + PPi_c  (cytosol)
   Genes: CLO1313_RS03015_CDS_1

35. Thiamin pyrophosphatase (TDP), EC 3.6.1.15
   H2O_c + TPP_c -> 2 H plus c + Phosphate_c + Thiamine phosphate c  (cytosol)
   Genes: CLO1313_RS10355_CDS_1

36. 3-methyl-2-oxobutanoate hydroxymethyltransferase (MOHMT), EC 2.1.2.11
   3 Methyl 2 oxobutanoate c + H2O_c + 5 10 Methylenetetrahydrofolate c -> 2 Dehydropantoate c + Tetrahydrofolate_c  (cytosol)
   Genes: CLO1313_RS06675_CDS_1

37. Nicotinic acid mononucleotide pyrophosphorylase (NAMNPP), EC 2.4.2.11, 6.3.4.21
   ATP_c + H2O_c + Niacin_c + 5-Phospho-alpha-D-ribose 1-diphosphate -> ADP_c + H plus c + Nicotinate ribonucleotide c + Phosphate_c + PPi_c  (cytosol)
   Genes: CLO1313_RS05505_CDS_1

38. Guanosine-5'-triphosphate,3'-diphosphate diphosphatase (GTPDPDP), EC 3.6.1.11, 3.6.1.40
   Guanosine 5 triphosphate 3 diphosphate c + H2O_c -> H plus c + Phosphate_c + Guanosine 3 5 bisdiphosphate c  (cytosol)
   Genes: GenBank_Ppx/GppA_phosphatase

39. 4-Hydroxy-L-threonine synthase (4HTHRS), EC 4.2.3.1
   H2O_c + 4 Phosphonooxy threonine c -> 4 Hydroxy L threonine c + Phosphate_c  (cytosol)
   Genes: CLO1313_RS04450_CDS_1

40. Erythrose 4-phosphate dehydrogenase (E4PD), EC 1.2.1.72
   D Erythrose4 phosphate c + H2O_c + NAD_c -> 4 Phosphoerythronate c + 2 H plus c + NADH_c  (cytosol)

41. Erythronate 4-phosphate (4per) dehydrogenase (PERD), EC 1.1.1.290
   4 Phosphoerythronate c + NAD_c -> H plus c + NADH_c + 2 Oxo 3 hydroxy 4 phosphobutanoate c  (cytosol)

42. O-Phospho-4-hydroxy-L-threonine:2-oxoglutarate aminotransferase (OHPBAT), EC 2.6.1.52
   2 Oxoglutarate c + 4 Phosphonooxy threonine c <-> L Glutamate c + 2 Oxo 3 hydroxy 4 phosphobutanoate c  (cytosol)
   Genes: CLO1313_RS09770_CDS_1

43. Dihydrofolate synthase (DHFS), EC 6.3.2.12, 6.3.2.17
   ATP_c + Dihydropteroate_c + L Glutamate c -> ADP_c + Dihydrofolate_c + H plus c + Phosphate_c  (cytosol)
   Genes: CLO1313_RS04435_CDS_1

44. GTP cyclohydrolase I (GTPCI), EC 3.5.4.16
   GTP_c + H2O_c -> 7 8 Dihydroneopterin 3 triphosphate c + Formate_c + H plus c  (cytosol)
   Genes: CLO1313_RS14615_CDS_1

45. Pimeloyl-[ACP] methyl ester esterase (PMEACPE), EC 3.1.1.85
   Pimeloyl-[acyl-carrier protein] methyl ester + H2O_c <-> Methanol_c + Pimeloyl-[acyl-carrier protein]  (cytosol)
   Genes: GenBank_Carboxylesterase

46. glutaryl-acp-methyl-ester:malonyl-ACP c-acetyltranferase (decarboxylating) (AOXSr2), EC 2.3.1.47
   Pimeloyl-[acyl-carrier protein] + L Alanine c -> 8 Amino 7 oxononanoate c + acyl carrier protein (ACP) + CO2_c  (cytosol)
   Genes: GenBank_8__amino__7__oxononanoate_synthase

47. test reaction (TEST_REACTION), EC 3.1.3.104
   H2O_c -> H2O_c  (cytosol) Closed in the default model.

48. NAD kinase (NADK), EC 2.7.1.22
   ATP_c + NAD_c -> ADP_c + H plus c + NADP_c  (cytosol)
   Genes: CLO1313_RS07110_CDS_1

49. Sirohydrochlorin dehydrogenase (NAD) (SHCHD2), EC 1.3.1.76
   NAD_c + Dihydrosirohydrochlorin C42H40N4O16 -> 2 H plus c + NADH_c + Sirochlorin_c  (cytosol)
   Genes: CLO1313_RS00580_CDS_1

50. Acyl-carrier protein synthase (ACPS1), EC 2.7.8.7, 2.7.8.-
   apo ACP c + CoA_c -> acyl carrier protein (ACP) + H plus c + Adenosine 3 5 bisphosphate c  (cytosol)
   Genes: CLO1313_RS07510_CDS_1

51. Pantothenate kinase (PNTK), EC 2.7.1.33
   ATP_c + R-pantothenate -> 4 phosphopantothenate c + ADP_c + H plus c  (cytosol)
   Genes: CLO1313_RS00905_CDS_1

52. Phosphopantothenate-cysteine ligase (PPNCL2), EC 6.3.2.5
   4 phosphopantothenate c + CTP_c + L Cysteine c -> R 4 Phosphopantothenoyl L cysteine c + CMP_c + 2 H plus c + PPi_c  (cytosol)
   Genes: CLO1313_RS04825_CDS_1

53. Dephospho-CoA kinase (DPCOAK), EC 2.7.1.24
   ATP_c + Dephospho CoA c -> ADP_c + CoA_c + H plus c  (cytosol)
   Genes: CLO1313_RS06770_CDS_1

54. GTP diphosphokinase (GTPDPK), EC 2.7.6.5
   ATP_c + GTP_c -> AMP_c + Guanosine 5 triphosphate 3 diphosphate c + H plus c  (cytosol)
   Genes: GenBank_pppGpp_synthetase_I,_SpoT/RelA Closed in the default model.

55. Ribosylnicotinamide kinase (RNMK), EC 2.7.1.22
   ATP_c + N Ribosylnicotinamide c -> ADP_c + H plus c + Nicotinamide ribonucleotide c  (cytosol)
   Genes: CLO1313_RS01855_CDS_1

56. Nicotinamide-nucleotide adenylyltransferase (NMNAT), EC 2.7.7.1, 2.7.7.18
   ATP_c + Nicotinamide ribonucleotide c -> NAD_c + PPi_c  (cytosol)
   Genes: CLO1313_RS05180_CDS_1

57. Uroporphyrinogen methyltransferase (UPP3MT), EC 2.1.1.107
   2 S Adenosyl L methionine c + UroporphyrinogenIII_c -> 2 S Adenosyl homocysteine c + H plus c + Dihydrosirohydrochlorin C42H40N4O16  (cytosol)
   Genes: CLO1313_RS00590_CDS_1

58. Dihydroneopterin aldolase reversible (DHNPA2r), EC 4.1.2.25
   Dihydroneopterin_c -> 6 hydroxymethyl dihydropterin c + Glycolaldehyde_c  (cytosol)
   Genes: CLO1313_RS00875_CDS_1

59. Quinolinate synthase (QULNS), EC 2.5.1.72
   Glycerone phosphate c + Iminoaspartate_c -> 2 H2O_c + H plus c + Phosphate_c + Quinolinate_c  (cytosol)
   Genes: CLO1313_RS15340_CDS_1

60. 4-(cytidine 5'-diphospho)-2-C-methyl-D-erythritol kinase (CDPMEK), EC 2.7.1.148
   4 cytidine5 diphospho 2 C methyl D erythritol c + ATP_c -> 2 phospho 4 cytidine5 diphospho 2 C methyl D erythritol c + ADP_c + H plus c  (cytosol)
   Genes: CLO1313_RS00180_CDS_1

61. Oxygen Independent coproporphyrinogen-III oxidase (CPPPGO2), EC 1.3.99.22
   2 S Adenosyl L methionine c + CoproporphyrinogenIII_c -> 2 CO2_c + 2 5 Deoxyadenosine c + 2 L Methionine c + ProtoporphyrinogenIX_c  (cytosol)
   Genes: CLO1313_RS04760_CDS_1 or CLO1313_RS04670_CDS_1 or CLO1313_RS00715_CDS_1 or CLO1313_RS00720_CDS_1 or CLO1313_RS00725_CDS_1 or CLO1313_RS00740_CDS_1 or CLO1313_RS00790_CDS_1 or CLO1313_RS03205_CDS_1 or CLO1313_RS03390_CDS_1 or CLO1313_RS03805_CDS_1 or CLO1313_RS04845_CDS_1 or CLO1313_RS05555_CDS_1 or CLO1313_RS05685_CDS_1 or CLO1313_RS06535_CDS_1 or CLO1313_RS06655_CDS_1 or CLO1313_RS08610_CDS_1 or CLO1313_RS09175_CDS_1 or CLO1313_RS10105_CDS_1 or CLO1313_RS10520_CDS_1 or CLO1313_RS11845_CDS_1 or CLO1313_RS12830_CDS_1

62. 3,4-Dihydroxy-2-butanone-4-phosphate synthase (DB4PS), EC 4.1.99.12
   D Ribulose 5 phosphate c -> 3 4 dihydroxy 2 butanone4 phosphate c + Formate_c + H plus c  (cytosol)
   Genes: CLO1313_RS10775_CDS_1

63. Riboflavin synthase (RBFSb), EC 2.5.1.9
   2 6 7 Dimethyl 8 1 D ribityllumazine c -> 4 1 D Ribitylamino 5 aminouracil c + Riboflavin_c  (cytosol)
   Genes: CLO1313_RS10780_CDS_1

64. Riboflavin kinase (RBFK), EC 2.7.1.26
   ATP_c + Riboflavin_c -> ADP_c + FMN_c + H plus c  (cytosol)
   Genes: CLO1313_RS06245_CDS_1 or CLO1313_RS06260_CDS_1

65. FMN adenylyltransferase (FMNAT), EC 2.7.7.2
   ATP_c + FMN_c -> FAD_c + PPi_c  (cytosol)
   Genes: CLO1313_RS06245_CDS_1

66. 4-aminobenzoate synthase (ADCL), EC 4.1.3.38
   ADC_c -> ABEE_c + H plus c + Pyruvate_c  (cytosol)

67. Dihydropteroate synthase (DHPS2_1), EC 2.5.1.15
   ABEE_c + 2 Amino 4 hydroxy 6 hydroxymethyl 7 8 dihydropteridinediphosphate c -> Dihydropteroate_c + H plus c + PPi_c  (cytosol)
   Genes: CLO1313_RS00870_CDS_1